AGORA2 Streptococcus pneumoniae GA41688: Phenylalanine metabolism
Organism: Streptococcus pneumoniae GA41688
11 reactions and 12 genes.

1. 3-deoxy-D-arabino-heptulosonate 7-phosphate synthetase, EC 4.1.2.15
   D-Erythrose 4-phosphate + Water + Phosphoenolpyruvate → 2-Dehydro-3-deoxy-D-arabino-heptonate 7-phosphate + hydrogenphosphate  (cytosol)
   Genes: unknown genes and (SPAR74_RS11310 or SPAR74_RS11305)
   MetaNetX MNXR1486

2. 3-dehydroquinate synthase, EC 4.2.3.4
   2-Dehydro-3-deoxy-D-arabino-heptonate 7-phosphate → 3-Dehydroquinate + hydrogenphosphate  (cytosol)
   Genes: SPAR74_RS09755
   MetaNetX MNXR1594

3. 3-dehydroquinate dehydratase, irreversible, EC 4.2.1.10
   3-Dehydroquinate → 3-Dehydroshikimate + Water  (cytosol)
   Genes: SPAR74_RS09765
   MetaNetX MNXR55233

4. shikimate dehydrogenase, EC 1.1.1.25
   3-Dehydroshikimate + proton + Nicotinamide adenine dinucleotide phosphate - reduced ⇌ Nicotinamide adenine dinucleotide phosphate + Shikimate  (cytosol)
   Genes: SPAR74_RS09760
   MetaNetX MNXR55917

5. shikimate kinase, EC 2.7.1.71
   ATP + Shikimate → ADP + proton + Shikimate 5-phosphate  (cytosol)
   Genes: 760815.3.1322_1.peg
   MetaNetX MNXR4842

6. 3-phosphoshikimate 1-carboxyvinyltransferase, EC 2.5.1.19
   Phosphoenolpyruvate + Shikimate 5-phosphate ⇌ 5-O-(1-Carboxyvinyl)-3-phosphoshikimate + hydrogenphosphate  (cytosol)
   Genes: 760815.3.1323_6.peg
   MetaNetX MNXR4464

7. chorismate synthase, EC 4.2.3.5
   5-O-(1-Carboxyvinyl)-3-phosphoshikimate → chorismate + hydrogenphosphate  (cytosol)
   Genes: 760815.3.1326_9.peg
   MetaNetX MNXR1160

8. chorismate mutase, EC 5.4.99.5
   chorismate → Prephenate  (cytosol)
   Genes: 760815.3.1292_10.peg
   MetaNetX MNXR1159

9. L-arogenate:2-oxoglutarate aminotransferase, EC 2.6.1.57
   L-Arogenate + Oxaloacetate ⇌ L-aspartate + Prephenate  (cytosol)
   Genes: 760815.3.1503_21.peg or 760815.3.25_18.peg
   MetaNetX MNXR8691

10. prephenate dehydratase, EC 4.2.1.51
   proton + Prephenate → Carbon dioxide + Water + keto-phenylpyruvate  (cytosol)
   Genes: 760815.3.1321_13.peg
   MetaNetX MNXR4404

11. Phenylalanine Transaminase, EC 2.6.1.1, 2.6.1.42, 2.6.1.5, 2.6.1.57, 2.6.1.58, 2.6.1.9
   2-Oxoglutarate + L-phenylalanine ⇌ L-glutamate + keto-phenylpyruvate  (cytosol)
   Genes: 760815.3.1503_21.peg or 760815.3.25_18.peg
   Rhea 25155; KEGG R00694; MetaNetX MNXR102631

Genes: 760815.3.1292_10.peg, 760815.3.1326_9.peg, SPAR74_RS11310, SPAR74_RS11305, SPAR74_RS09755, SPAR74_RS09765, 760815.3.1503_21.peg, 760815.3.25_18.peg, 760815.3.1321_13.peg, 760815.3.1323_6.peg, SPAR74_RS09760, 760815.3.1322_1.peg